Metabolic pathways - Sinocyclocheilus grahami (golden-line barbel) (part 7 of 14)
KEGG pathway sgh01100
Organism: Sinocyclocheilus grahami (golden-line barbel) (Eukaryotes > Animals > Fishes > Cypriniformes)
The steps and any description are KEGG's general ones. This genome's genes are matched to them by orthology.

## Further reactions
(GlcN)1 (Ino(acyl)-P)1 (Man)2 (EtN)1 (P)1 <=> (GlcN)1 (Ino(acyl)-P)1 (Man)3 (EtN)1 (P)1. Dolichyl phosphate D-mannose + G00148 <=> Dolichyl phosphate + G00149 (R05922, EC 2.4.1.-). Catalysed by GPI mannosyltransferase 3: pigb (107600388).
(GlcN)1 (Ino(acyl)-P)1 (Man)3 (EtN)1 (P)1 <=> (GlcN)1 (Ino(acyl)-P)1 (Man)3 (EtN)2 (P)2. Phosphatidylethanolamine + G00149 <=> 1,2-Diacyl-sn-glycerol + G13044 (R08107, EC 2.7.-.-). Catalysed by GPI ethanolamine phosphate transferase 3 subunit O: pigo (107555520), 107567449.
(GlcN)1 (Ino(acyl)-P)1 (Man)3 (EtN)2 (P)2 <=> (GlcN)1 (Ino(acyl)-P)1 (Man)3 (EtN)3 (P)3. Phosphatidylethanolamine + G13044 <=> 1,2-Diacyl-sn-glycerol + G13152 (R12702, EC 2.7.-.-). Catalysed by ethanolamine phosphate transferase 2 subunit G: 107556835, pigg (107589138).
5-Methoxy-2-methyl-3-(all-trans-polyprenyl)benzene-1,4-diol <=> 3-Demethylubiquinol. 5-Methoxy-2-methyl-3-(all-trans-polyprenyl)benzene-1,4-diol + Reduced acceptor + Oxygen <=> 3-Demethylubiquinol + Acceptor + H2O (R12067, EC 1.14.99.60). Catalysed by 3-demethoxyubiquinol 3-hydroxylase: coq7 (107581445), 107583049.
L-Cystathionine <=> L-Homocysteine. L-Cystathionine + H2O <=> L-Homocysteine + Ammonia + Pyruvate (R01286, EC 4.4.1.13). Catalysed by kynurenine---oxoglutarate transaminase / cysteine-S-conjugate beta-lyase / glutamine---phenylpyruvate transaminase: 107587404, ccbl2 (107593160), kyat1 (107596979).
L-Homocysteine <=> L-Methionine. 5-Methyltetrahydrofolate + L-Homocysteine <=> Tetrahydrofolate + L-Methionine (R00946, EC 2.1.1.13). Catalysed by 5-methyltetrahydrofolate--homocysteine methyltransferase: mtr (107570784).
Cob(II)yrinate a,c diamide <=> Adenosyl cobyrinate a,c diamide. 2 ATP + 2 Cob(II)yrinate a,c diamide + [Reduced NADPH---hemoprotein reductase] <=> 2 Triphosphate + 2 Adenosyl cobyrinate a,c diamide + [Oxidized NADPH---hemoprotein reductase] (R12184, EC 2.5.1.17). Catalysed by cob(I)alamin adenosyltransferase: 107595926, 107597358.
5-Carboxy-2-pentenoyl-CoA <=> (3S)-3-Hydroxyadipyl-CoA. 5-Carboxy-2-pentenoyl-CoA + H2O <=> (3S)-3-Hydroxyadipyl-CoA (R06942, EC 4.2.1.17). Catalysed by enoyl-CoA hydratase: echs1, 107601864; enoyl-CoA hydratase / 3-hydroxyacyl-CoA dehydrogenase / 3,2-trans-enoyl-CoA isomerase: ehhadh; enoyl-CoA hydratase / long-chain 3-hydroxyacyl-CoA dehydrogenase: 107550361, hadhaa, 107594700, 107600864.
(3S)-3-Hydroxyadipyl-CoA <=> 3-Oxoadipyl-CoA. (3S)-3-Hydroxyadipyl-CoA + NAD+ <=> 3-Oxoadipyl-CoA + NADH + H+ (R06941, EC 1.1.1.35). Catalysed by 3-hydroxyacyl-CoA dehydrogenase: hadh, 107594428; enoyl-CoA hydratase / 3-hydroxyacyl-CoA dehydrogenase / 3,2-trans-enoyl-CoA isomerase: ehhadh.
D-Fructose 6-phosphate <=> D-Mannose 6-phosphate. D-Mannose 6-phosphate <=> D-Fructose 6-phosphate (R00772, EC 5.3.1.8). Catalysed by mannose-6-phosphate isomerase: mpi (107549577).
L-Galactose <=> L-Galactono-1,4-lactone. L-Galactose + NAD+ <=> L-Galactono-1,4-lactone + NADH + H+ (R07675, EC 1.1.1.122). Catalysed by D-threo-aldose 1-dehydrogenase: 107551148, 107561364.
Oxaloacetate <=> L-Aspartate. L-Aspartate + 2-Oxoglutarate <=> Oxaloacetate + L-Glutamate (R00355, EC 2.6.1.1). Catalysed by aspartate aminotransferase, cytoplasmic: got1l1, 107586067, 107601049; aspartate aminotransferase, mitochondrial: 107557508, 107583854, 107596461, got2a.
Pyruvate <=> L-Alanine. L-Alanine + 2-Oxoglutarate <=> Pyruvate + L-Glutamate (R00258, EC 2.6.1.2). Catalysed by alanine transaminase: 107556750, 107565526, gptl (107567017), 107579194, 107591029, gpt2 (107598690), 107599855.
L-Glutamate <=> N-Acetyl-L-glutamate. Acetyl-CoA + L-Glutamate <=> CoA + N-Acetyl-L-glutamate (R00259, EC 2.3.1.1). Catalysed by N-acetylglutamate synthase: nags (107585096).
7,8-Dihydroneopterin 3'-triphosphate <=> 6-Carboxy-5,6,7,8-tetrahydropterin. 7,8-Dihydroneopterin 3'-triphosphate + H2O <=> 6-Carboxy-5,6,7,8-tetrahydropterin + Acetaldehyde + Triphosphate (R09959, EC 4.1.2.50). Catalysed by 6-pyruvoyltetrahydropterin/6-carboxytetrahydropterin synthase: pts.
Acetate <=> Acetyl-CoA. ATP + Acetate + CoA <=> AMP + Diphosphate + Acetyl-CoA (R00235, EC 6.2.1.1). Catalysed by acetyl-CoA synthetase: 107551550, 107559859, acss2l (107569626), 107582826, 107590870, 107596269.
L-Gulonate <=> L-Gulono-1,4-lactone. L-Gulono-1,4-lactone + H2O <=> L-Gulonate (R02933, EC 3.1.1.17). Catalysed by gluconolactonase: 107581344, 107584804.
2-Oxo-3-hydroxy-4-phosphobutanoate <=> O-Phospho-4-hydroxy-L-threonine. O-Phospho-4-hydroxy-L-threonine + 2-Oxoglutarate <=> 2-Oxo-3-hydroxy-4-phosphobutanoate + L-Glutamate (R05085, EC 2.6.1.52). Catalysed by phosphoserine aminotransferase: psat1, 107556046.
Pyridoxine phosphate <=> Pyridoxal phosphate. Pyridoxine phosphate + Oxygen <=> Hydrogen peroxide + Pyridoxal phosphate (R00278, EC 1.4.3.5). Catalysed by pyridoxamine 5'-phosphate oxidase: 107563779, 107565739.
Thiamin monophosphate <=> Thiamine. Thiamin monophosphate + H2O <=> Thiamine + Orthophosphate (R02135, EC 3.1.3.1, 3.1.3.2). Catalysed by alkaline phosphatase: 107550664, 107555659, 107566373, 107566379, alpl, alp3; low molecular weight phosphotyrosine protein phosphatase: acp1 (107594054), 107598777.
Thiamine <=> Thiamin diphosphate. ATP + Thiamine <=> AMP + Thiamin diphosphate (R00619, EC 2.7.6.2). Catalysed by thiamine pyrophosphokinase: 107565602, tpk1 (107595135).
L-Tryptophan <=> Tryptamine. L-Tryptophan <=> Tryptamine + CO2 (R00685, EC 4.1.1.105, 4.1.1.28). Catalysed by aromatic-L-amino-acid/L-tryptophan decarboxylase: 107551213, 107601670.
2-trans,6-trans-Farnesal <=> Farnesoic acid. 2-trans,6-trans-Farnesal + NAD+ + H2O <=> Farnesoic acid + NADH + H+ (R08146, EC 1.2.1.3). Catalysed by aldehyde dehydrogenase (NAD+): aldh2, aldh3a2b, 107583027, aldh3a2a, 107587226, 107597555.
L-Threonine <=> 2-Oxobutanoate. L-Threonine <=> 2-Oxobutanoate + Ammonia (R00996, EC 4.3.1.19). Catalysed by threonine dehydratase: 107570737; L-serine/L-threonine ammonia-lyase: 107564965, 107583668.
L-Cystathionine <=> L-Cysteine. L-Cystathionine + H2O <=> L-Cysteine + Ammonia + 2-Oxobutanoate (R01001, EC 4.4.1.1). Catalysed by cystathionine gamma-lyase: 107582733, 107585162, 107585163.
L-Tyrosine <=> Tyramine. L-Tyrosine <=> Tyramine + CO2 (R00736, EC 4.1.1.28). Catalysed by aromatic-L-amino-acid/L-tryptophan decarboxylase: 107551213, 107601670.
Ammonia <=> L-Glutamine. ATP + L-Glutamate + Ammonia <=> ADP + Orthophosphate + L-Glutamine (R00253, EC 6.3.1.2). Catalysed by glutamine synthetase: 107548798, 107548799, 107553252, glulb (107555380), 107563291, 107569358, 107595722.
(2R)-3-Sulfolactate <=> 3-Sulfopyruvate. (2R)-3-Sulfolactate + NAD+ <=> 3-Sulfopyruvate + NADH + H+ (R07136, EC 1.1.1.37). Catalysed by malate dehydrogenase: 107577772, 107583187, mdh1ab, 107594420; malate dehydrogenase: 107577591, mdh2.
N-Acetylornithine <=> L-Ornithine. N-Acetylornithine + H2O <=> Acetate + L-Ornithine (R00669, EC 3.5.1.14). Catalysed by aminoacylase: 107550684, 107575257.
L-Aspartate <=> beta-Alanine. L-Aspartate <=> beta-Alanine + CO2 (R00489, EC 4.1.1.11, 4.1.1.15). Catalysed by glutamate decarboxylase: 107557126, 107567402, 107571742, gad1b, 107584517, gad2, gad1a, gad1; sulfinoalanine decarboxylase / aspartate 1-decarboxylase: csad (107594027), 107599458.
Acetoacetate <=> (R)-3-Hydroxybutanoate. (R)-3-Hydroxybutanoate + NAD+ <=> Acetoacetate + NADH + H+ (R01361, EC 1.1.1.30). Catalysed by 3-hydroxybutyrate dehydrogenase: bdh1 (107588101).
Spermine <=> 3-Aminopropanal. Spermine + Oxygen + H2O <=> Spermidine + 3-Aminopropanal + Hydrogen peroxide (R09076, EC 1.5.3.16). Catalysed by spermine oxidase: 107551688, 107551695, 107567053, 107603235.
3-Aminopropanal <=> beta-Alanine. 3-Aminopropanal + NAD+ + H2O <=> beta-Alanine + NADH + H+ (R00904, EC 1.2.1.3, 1.2.1.5). Catalysed by aldehyde dehydrogenase (NAD+): aldh2, aldh3a2b, 107583027, aldh3a2a, 107587226, 107597555; aldehyde dehydrogenase (NAD(P)+): aldh3b1 (107601228); aldehyde dehydrogenase family 9 member A1: aldh9a1a.1, 107585917, aldh9a1b; aldehyde dehydrogenase family 7 member A1: aldh7a1.
dTDP-glucose <=> dTDP-4-oxo-6-deoxy-D-glucose. dTDP-glucose <=> dTDP-4-oxo-6-deoxy-D-glucose + H2O (R06513, EC 4.2.1.46). Catalysed by dTDP-glucose 4,6-dehydratase: 107564837.
N-Acetyl-alpha-D-galactosamine 1-phosphate <=> UDP-N-acetyl-D-galactosamine. UTP + N-Acetyl-alpha-D-galactosamine 1-phosphate <=> Diphosphate + UDP-N-acetyl-D-galactosamine (R10183, EC 2.7.7.83). Catalysed by UDP-N-acetylglucosamine/UDP-N-acetylgalactosamine diphosphorylase: uap1, 107587443, 107594627, uap1l1.
Glycerone <=> Glycerone phosphate. ATP + Glycerone <=> ADP + Glycerone phosphate (R01011, EC 2.7.1.29). Catalysed by triose/dihydroxyacetone kinase / FAD-AMP lyase (cyclizing): tkfc (107595319).
(S)-Malate <=> Pyruvate + CO2. (S)-Malate + NADP+ <=> Pyruvate + CO2 + NADPH + H+ (R00216, EC 1.1.1.40). Catalysed by malate dehydrogenase (oxaloacetate-decarboxylating)(NADP+): 107587764, me3 (107595810), 107597132, 107597567.
Sulfate <=> Adenylyl sulfate. ATP + Sulfate <=> Diphosphate + Adenylyl sulfate (R00529, EC 2.7.7.4). Catalysed by 3'-phosphoadenosine 5'-phosphosulfate synthase: 107553500, papss1 (107583177), papss2a (107583551), 107584134, 107594166, 107594452.
Adenylyl sulfate <=> 3'-Phosphoadenylyl sulfate. ATP + Adenylyl sulfate <=> ADP + 3'-Phosphoadenylyl sulfate (R00509, EC 2.7.1.25). Catalysed by 3'-phosphoadenosine 5'-phosphosulfate synthase: 107553500, papss1, papss2a, 107584134, 107594166, 107594452.
[Lipoyl-carrier protein E2]-N6-octanoyl-L-lysine <=> Enzyme N6-(dihydrolipoyl)lysine. [Lipoyl-carrier protein E2]-N6-octanoyl-L-lysine + [Fe-S] cluster scaffold protein carrying a [4Fe-4S]2+ cluster + 2 S-Adenosyl-L-methionine + 2 Reduced [2Fe-2S] ferredoxin + 8 H+ <=> Enzyme N6-(dihydrolipoyl)lysine + [Fe-S] cluster scaffold protein + 2 Hydrogen sulfide + 4 Fe2+ + 2 L-Methionine + 2 5'-Deoxyadenosine + 2 Oxidized [2Fe-2S] ferredoxin (R12423, EC 2.8.1.8). Catalysed by lipoyl synthase: lias.
2,5-Dioxopentanoate <=> 2-Oxoglutarate. 2,5-Dioxopentanoate + NADP+ + H2O <=> 2-Oxoglutarate + NADPH + H+ (R00264, EC 1.2.1.3). Catalysed by aldehyde dehydrogenase (NAD+): aldh2, aldh3a2b, 107583027, aldh3a2a, 107587226, 107597555.
Phenylpyruvate <=> L-Phenylalanine. L-Phenylalanine + 2-Oxoglutarate <=> Phenylpyruvate + L-Glutamate (R00694, EC 2.6.1.1, 2.6.1.5). Catalysed by tyrosine aminotransferase: 107559814, tat; aspartate aminotransferase, cytoplasmic: got1l1, 107586067, 107601049; aspartate aminotransferase, mitochondrial: 107557508, 107583854, 107596461, got2a.
L-Glutamate 5-semialdehyde <=> L-Glutamate. L-Glutamate 5-semialdehyde + NADP+ + H2O <=> L-Glutamate + NADPH + H+ (R13148, EC 1.2.1.88). Catalysed by 1-pyrroline-5-carboxylate dehydrogenase: aldh4a1 (107557409), 107592855.
D-Mannose 6-phosphate <=> 3-Deoxy-D-glycero-D-galacto-non-2-ulopyranosonate 9-phosphate. Phosphoenolpyruvate + D-Mannose 6-phosphate + H2O <=> 3-Deoxy-D-glycero-D-galacto-non-2-ulopyranosonate 9-phosphate + Orthophosphate (R11439, EC 2.5.1.132). Catalysed by sialic acid synthase: 107557947, 107566238, nansb.
3-Deoxy-D-glycero-D-galacto-non-2-ulopyranosonate <=> CMP-3-deoxy-D-glycero-D-galacto-non-2-ulopyranosonate. CTP + 3-Deoxy-D-glycero-D-galacto-non-2-ulopyranosonate <=> Diphosphate + CMP-3-deoxy-D-glycero-D-galacto-non-2-ulopyranosonate (R11441, EC 2.7.7.92). Catalysed by N-acylneuraminate/3-deoxy-D-glycero-D-galacto-nononate cytidylyltransferase: 107561146, cmasb, 107583561, 107587160.
UDP-glucuronate <=> UDP-D-xylose. UDP-glucuronate <=> UDP-D-xylose + CO2 (R01384, EC 4.1.1.35). Catalysed by UDP-glucuronate decarboxylase: 107551074, 107602881.
N-Acetyl-D-glucosamine <=> N-Acetyl-D-glucosamine 6-phosphate. ATP + N-Acetyl-D-glucosamine <=> ADP + N-Acetyl-D-glucosamine 6-phosphate (R01201, EC 2.7.1.59). Catalysed by N-acetylglucosamine kinase: nagk (107583278).
L-Ornithine <=> Putrescine. L-Ornithine <=> Putrescine + CO2 (R00670, EC 4.1.1.17). Catalysed by ornithine decarboxylase: odc1 (107558485), 107579875, 107589773.
Lc3Cer <=> Paragloboside. UDP-D-galactose + Lc3Cer <=> UDP + Paragloboside (R05977, EC 2.4.1.275, 2.4.1.-). Catalysed by beta-1,4-galactosyltransferase 1: 107557953, 107562374, 107565367, 107587100; beta-1,4-galactosyltransferase 2: 107557142, 107599894; beta-1,4-galactosyltransferase 3: 107560945, 107592109, 107593408, 107600525; beta-1,4-galactosyltransferase 4: b4galt4 (107557767), 107576632.
Hexadecanoic acid <=> Palmitoyl-CoA. ATP + Hexadecanoic acid + CoA <=> AMP + Palmitoyl-CoA + Diphosphate (R01280, EC 6.2.1.3). Catalysed by long-chain-fatty-acid---CoA ligase: acsl1b (107552354), 107552494, 107553163, acsl1 (107558189), 107561285, 107562630, 107562746, 107566323, acsl3b (107567703), acsl6 (107570435), 107571490, 107581566, 107585759, 107592357, acsl4b (107597230), 107600170, 107603247; long-chain-fatty-acid---CoA ligase: acsbg2 (107548891), 107567144, 107585914, 107585915, 107587493, acsbg1 (107598841).
Ubiquinone + NADH + H+ => Ubiquinol + NAD+. Ubiquinone + NADH + H+ + 4 H+ <=> Ubiquinol + NAD+ + 4 H+ (R11945, EC 7.1.1.2). Catalysed by NADH-ubiquinone oxidoreductase chain 1: ND1 (8382175); NADH-ubiquinone oxidoreductase chain 2: ND2 (8382163); NADH-ubiquinone oxidoreductase chain 3: ND3 (8382169); NADH-ubiquinone oxidoreductase chain 4: ND4 (8382171); NADH-ubiquinone oxidoreductase chain 4L: ND4L (8382170); NADH-ubiquinone oxidoreductase chain 5: ND5 (8382172); NADH-ubiquinone oxidoreductase chain 6: ND6 (8382173); NADH dehydrogenase (ubiquinone) Fe-S protein 1: 107555450, 107566318; NADH dehydrogenase (ubiquinone) Fe-S protein 2: 107558431, 107597916; NADH dehydrogenase (ubiquinone) Fe-S protein 3: 107554621, 107560095; NADH dehydrogenase (ubiquinone) Fe-S protein 7: ndufs7 (107553547), 107580132, 107591939, 107597168; NADH dehydrogenase (ubiquinone) Fe-S protein 8: 107556788, ndufs8b (107588341); NADH dehydrogenase (ubiquinone) flavoprotein 1: 107589403, 107599567; NADH dehydrogenase (ubiquinone) flavoprotein 2: 107569634, 107596229.
Ubiquinone + Succinate <=> Ubiquinol + Fumarate (R13223, EC 1.3.5.1). Catalysed by succinate dehydrogenase (ubiquinone) flavoprotein subunit: sdha, 107574295, 107578004; succinate dehydrogenase (ubiquinone) iron-sulfur subunit: sdhb, 107591143, 107593926.
D-Ribose 5-phosphate <=> 5-Phospho-alpha-D-ribose 1-diphosphate. ATP + D-Ribose 5-phosphate <=> AMP + 5-Phospho-alpha-D-ribose 1-diphosphate (R01049, EC 2.7.6.1). Catalysed by ribose-phosphate pyrophosphokinase: 107565138, 107569609, 107580432, 107592351, 107597240.
(Glc)3 (GlcNAc)2 (Man)9 (PP-Dol)1 + Protein asparagine <=> Dolichyl diphosphate + (Glc)3 (GlcNAc)2 (Man)9 (Asn)1. Protein asparagine + G00008 <=> Dolichyl diphosphate + G00009 (R05976, EC 2.4.99.18). Catalysed by dolichyl-diphosphooligosaccharide---protein glycosyltransferase subunit 4: ost4 (107569959); dolichyl-diphosphooligosaccharide---protein glycosyltransferase: stt3b (107551195), 107565263, 107566619, stt3a (107583387), 107600616; dolichyl-diphosphooligosaccharide---protein glycosyltransferase subunit 1 (ribophorin I): 107566443, 107573146; dolichyl-diphosphooligosaccharide---protein glycosyltransferase subunit 2 (ribophorin II): rpn2 (107557908), 107560427; dolichyl-diphosphooligosaccharide---protein glycosyltransferase subunit DAD1/OST2: 107558269, 107600203; dolichyl-diphosphooligosaccharide---protein glycosyltransferase subunit DDOST/WBP1: 107591123, ddost (107593933).
ADP + Orthophosphate <=> ATP + H2O. ATP + H2O <=> ADP + Orthophosphate (R00086, EC 3.6.1.15, 3.6.1.5). Catalysed by apyrase: 107551200, 107566185, 107567076, entpd1 (107581561), entpd8 (107584429), entpd3 (107601661); nucleoside-triphosphatase: 107557727.
Malonyl-[acyl-carrier protein] + Hexadecanoyl-[acp] <=> 3-Oxostearoyl-[acp]. Hexadecanoyl-[acp] + Malonyl-[acyl-carrier protein] <=> 3-Oxostearoyl-[acp] + Acyl-carrier protein + CO2 (R07762, EC 2.3.1.179, 2.3.1.199). Catalysed by 3-oxoacyl-[acyl-carrier-protein] synthase II: 107557465, 107566624; elongation of very long chain fatty acids protein 6: 107555311, 107565931, elovl6 (107569830), 107595159.
Octanoyl-[acp] <=> Octanoic acid. Octanoyl-[acp] + H2O <=> Acyl-carrier protein + Octanoic acid (R08157, EC 3.1.2.21). Catalysed by medium-chain acyl-[acyl-carrier-protein] hydrolase: olah, 107599545.
Decanoyl-[acp] <=> Decanoic acid. Decanoyl-[acp] + H2O <=> Acyl-carrier protein + Decanoic acid (R08158, EC 3.1.2.21). Catalysed by medium-chain acyl-[acyl-carrier-protein] hydrolase: olah, 107599545.
Tetradecanoyl-[acp] <=> Tetradecanoic acid. Tetradecanoyl-[acp] + H2O <=> Acyl-carrier protein + Tetradecanoic acid (R08159, EC 3.1.2.14). Catalysed by fatty acid synthase, animal type: 107565779, fasn.
Hexadecanoyl-[acp] <=> Hexadecanoic acid. Hexadecanoyl-[acp] + H2O <=> Acyl-carrier protein + Hexadecanoic acid (R01706, EC 2.3.1.85). Catalysed by fatty acid synthase, animal type: 107565779, fasn.
Hexadecanoic acid <=> Palmitoyl-CoA. Palmitoyl-CoA + H2O <=> CoA + Hexadecanoic acid (R01274, EC 3.1.2.2, 3.1.2.22). Catalysed by acyl-coenzyme A thioesterase 1/2/4: 107595264; palmitoyl-protein thioesterase: ppt2b (107563334), 107582233, 107586894, 107589449, 107591677; acyl-coenzyme A thioesterase 7: acot7 (107595775), 107602443.
Palmitoyl-CoA + Retinol <=> CoA + Retinyl palmitate (R02367, EC 2.3.1.76). Catalysed by diacylglycerol O-acyltransferase 1: 107552801, 107557468, 107566613, dgat1b.
Links Retinyl palmitate and Hexadecanoic acid + Retinol. Retinyl palmitate + H2O <=> Retinol + Hexadecanoic acid (R02368, EC 3.1.1.-). Catalysed by patatin-like phospholipase domain-containing protein 4: pnpla4 (107602743).
Retinol <=> Retinal. Retinol + NAD+ <=> Retinal + NADH + H+ (R02124, EC 1.1.1.1, 1.1.1.105). Catalysed by S-(hydroxymethyl)glutathione dehydrogenase / alcohol dehydrogenase: 107554447, 107556900, 107570448, 107585225, adh5 (107586060), 107602555, adh5l (107602563); all-trans-retinol dehydrogenase (NAD+): 107570430, 107574325, 107602180; dehydrogenase/reductase SDR family member 7C: dhrs7cb (107556460).
Retinal <=> beta-Carotene. beta-Carotene + Oxygen <=> 2 Retinal (R00032, EC 1.13.11.63). Catalysed by beta-carotene 15,15'-dioxygenase: 107562788, bco1l (107562794), 107584731, 107584751.
Retinal <=> Retinoate. Retinal + NAD+ + H2O <=> Retinoate + NADH + H+ (R02123, EC 1.2.1.36). Catalysed by retinal dehydrogenase: 107553814, aldh1a3 (107563436), 107585984, 107593009.
Retinoate <=> all-trans-4-Hydroxyretinoic acid. Retinoate + [Reduced NADPH---hemoprotein reductase] + Oxygen <=> all-trans-4-Hydroxyretinoic acid + [Oxidized NADPH---hemoprotein reductase] + H2O (R08392, EC 1.14.14.1, 1.14.14.-). Catalysed by cytochrome P450 family 3 subfamily A: 107574731, 107575037, 107581712, 107591821; cytochrome P450 family 26 subfamily B: 107588193.
Retinal <=> Retinoate. Retinal + Oxygen + H2O <=> Retinoate + Hydrogen peroxide (R02125, EC 1.2.3.1). Catalysed by aldehyde oxidase: aox6 (107600982), aox5 (107600984).
Links Retinol and Retinyl ester. Acyl-CoA + Retinol <=> CoA + Retinyl ester (R02366, EC 2.3.1.76). Catalysed by diacylglycerol O-acyltransferase 1: 107552801, 107557468, 107566613, dgat1b.
Links Retinyl ester and 11-cis-Retinol. Retinyl ester + H2O <=> 11-cis-Retinol + Fatty acid (R08388, EC 3.1.1.64). Catalysed by retinoid isomerohydrolase / lutein isomerase: 107549757, 107562849, rpe65c (107599830), 107600304.
11-cis-Retinol <=> 11-cis-Retinyl palmitate. Palmitoyl-CoA + 11-cis-Retinol <=> CoA + 11-cis-Retinyl palmitate (R08381, EC 2.3.1.76). Catalysed by diacylglycerol O-acyltransferase 1: 107552801, 107557468, 107566613, dgat1b.
11-cis-Retinol <=> 11-cis-Retinyl palmitate. Palmitoylphosphatidylcholine + 11-cis-Retinol <=> 11-cis-Retinyl palmitate + 2-Acyl-sn-glycero-3-phosphocholine (R08389, EC 2.3.1.135). Catalysed by phosphatidylcholine-retinol O-acyltransferase: 107564312, lratb.2 (107564324), 107572196, 107572197, 107590728, 107590773, lrat (107598257).
Retinol <=> Retinal. Retinol + NADP+ <=> Retinal + NADPH + H+ (R08379, EC 1.1.1.300, 1.1.1.-). Catalysed by short-chain dehydrogenase/reductase 3: 107555693, dhrs3b (107568630), 107591109, 107593436; dehydrogenase/reductase SDR family member 4: 107588148; retinol dehydrogenase 10: 107560245; retinol dehydrogenase 12: 107556114, 107566779, 107576809, 107585486, 107586344, 107588583, 107591613, 107595137, 107595155, 107599658, rdh12l (107599744); retinol dehydrogenase 13: 107588523.
Links Retinol and Retinyl ester. Phosphatidylcholine + Retinol <=> 2-Acyl-sn-glycero-3-phosphocholine + Retinyl ester (R08387, EC 2.3.1.135). Catalysed by phosphatidylcholine-retinol O-acyltransferase: 107564312, lratb.2, 107572196, 107572197, 107590728, 107590773, lrat.
CoA <=> Acyl-carrier protein. CoA + Apo-[acyl-carrier protein] <=> Adenosine 3',5'-bisphosphate + Acyl-carrier protein (R01625, EC 2.7.8.-). Catalysed by 4'-phosphopantetheinyl transferase: 107560833, aasdhppt (107578190).
Pantetheine 4'-phosphate <=> Dephospho-CoA. Dephospho-CoA + H2O <=> Pantetheine 4'-phosphate + AMP (R03036, EC 3.6.1.9). Catalysed by ectonucleotide pyrophosphatase/phosphodiesterase family member 1/3: enpp1 (107549497), 107562320.
Acetyl-CoA <=> Malonyl-CoA. Malonyl-CoA <=> Acetyl-CoA + CO2 (R00233, EC 4.1.1.9). Catalysed by malonyl-CoA decarboxylase: mlycd (107553996), 107583902.
Malonyl-CoA <=> Very-long-chain 3-oxoacyl-CoA. Very-long-chain acyl-CoA + Malonyl-CoA <=> Very-long-chain 3-oxoacyl-CoA + CO2 + CoA (R10825, EC 2.3.1.199). Catalysed by elongation of very long chain fatty acids protein 6: 107555311, 107565931, elovl6, 107595159; elongation of very long chain fatty acids protein 2: elovl2 (107565488); elongation of very long chain fatty acids protein 5: elovl5 (107570555), 107597698, 107597699; elongation of very long chain fatty acids protein 1: elovl1a (107553254), elovl1b (107562086), 107602768; elongation of very long chain fatty acids protein 4: 107558740, elovl4a (107559048), elovl8b (107585829), 107599298, elovl8a (107602526); elongation of very long chain fatty acids protein 7: elovl7 (107548300), elovl7b (107588931), 107599803, 107602232.
Acetoacetyl-CoA <=> Acetoacetate. Succinyl-CoA + Acetoacetate <=> Succinate + Acetoacetyl-CoA (R00410, EC 2.8.3.5). Catalysed by 3-oxoacid CoA-transferase: oxct1 (107589277), 107591691, 107600019, 107602870.
Acetoacetyl-CoA <=> Acetoacetate. ATP + Acetoacetate + CoA <=> AMP + Diphosphate + Acetoacetyl-CoA (R01357, EC 6.2.1.16). Catalysed by acetoacetyl-CoA synthetase: 107595953, aacs (107597304).
Cholesterol <=> Cholesterol sulfate. Cholesterol + Sulfate <=> Cholesterol sulfate + H2O (R08941, EC 3.1.6.2). Catalysed by steryl-sulfatase: 107568784, 107602762.
Cholesterol <=> Cholesterol sulfate. Cholesterol + 3'-Phosphoadenylyl sulfate <=> Cholesterol sulfate + Adenosine 3',5'-bisphosphate (R08977, EC 2.8.2.2). Catalysed by alcohol sulfotransferase: 107556976, 107592535, 107595631.
Cholesterol <=> 7-Dehydrocholesterol. Cholesterol + Oxygen + NADH + H+ <=> 7-Dehydrocholesterol + NAD+ + 2 H2O (R11007, EC 1.14.19.21). Catalysed by cholesterol 7-desaturase: 107584623.
Cholesterol <=> 7-Dehydrocholesterol. Cholesterol + Oxygen + NADPH + H+ <=> 7-Dehydrocholesterol + NADP+ + 2 H2O (R11008, EC 1.14.19.21). Catalysed by cholesterol 7-desaturase: 107584623.
3alpha,7alpha-Dihydroxy-5beta-cholestane <=> 3alpha,7alpha,12alpha-Trihydroxy-5beta-cholestane. 3alpha,7alpha-Dihydroxy-5beta-cholestane + [Reduced NADPH---hemoprotein reductase] + Oxygen <=> 3alpha,7alpha,12alpha-Trihydroxy-5beta-cholestane + [Oxidized NADPH---hemoprotein reductase] + H2O (R07204, EC 1.14.14.139). Catalysed by sterol 12-alpha-hydroxylase: 107558014, 107580338, 107593879.
Episterol <=> 5,7,24(28)-Ergostatrienol. Episterol + 2 Ferrocytochrome b5 + Oxygen + 2 H+ <=> 5,7,24(28)-Ergostatrienol + 2 Ferricytochrome b5 + 2 H2O (R07505). Catalysed by Delta7-sterol 5-desaturase: 107548136, 107561054.
24-Methylenecholesterol <=> 24-epi-Campesterol. 24-Methylenecholesterol + NADPH + H+ <=> 24-epi-Campesterol + NADP+ (R11096, EC 1.3.1.-). Catalysed by Delta24-sterol reductase: 107566150, dhcr24.
Carnosine <=> beta-Alanyl-N(pi)-methyl-L-histidine. S-Adenosyl-L-methionine + Carnosine <=> S-Adenosyl-L-homocysteine + beta-Alanyl-N(pi)-methyl-L-histidine (R02144, EC 2.1.1.22). Catalysed by carnosine N-methyltransferase: 107592372, carnmt1 (107599972).
beta-Alanine <=> Carnosine. Carnosine + H2O <=> beta-Alanine + L-Histidine (R01166, EC 3.4.13.18). Catalysed by cytosolic nonspecific dipeptidase: 107579761, 107592070, cndp2 (107593602).
3-Oxopropanoate <=> beta-Alanine. beta-Alanine + 2-Oxoglutarate <=> 3-Oxopropanoate + L-Glutamate (R00908, EC 2.6.1.19). Catalysed by 4-aminobutyrate aminotransferase / (S)-3-amino-2-methylpropionate transaminase: 107568422, abat.
Propanoyl-CoA <=> (S)-Methylmalonyl-CoA. (S)-Methylmalonyl-CoA <=> Propanoyl-CoA + CO2 (R00923, EC 4.1.1.-). Catalysed by ethylmalonyl-CoA/methylmalonyl-CoA decarboxylase: echdc1 (107569445), 107580483.
Methylmalonate <=> (R)-Methylmalonyl-CoA. Methylmalonate + CoA + ATP <=> (R)-Methylmalonyl-CoA + AMP + Diphosphate (R03383, EC 6.2.1.-). Catalysed by malonyl-CoA/methylmalonyl-CoA synthetase: 107561460.
Propanoyl-CoA <=> 2-Methylacetoacetyl-CoA. Propanoyl-CoA + Acetyl-CoA <=> CoA + 2-Methylacetoacetyl-CoA (R00927, EC 2.3.1.16). Catalysed by acetyl-CoA acyltransferase 2: acaa2; acetyl-CoA acyltransferase: 107550362, hadhb; acetyl-CoA acyltransferase 1: 107576177, acaa1.
Propanoyl-CoA <=> Enzyme N6-(S-propyldihydrolipoyl)lysine. Propanoyl-CoA + Enzyme N6-(dihydrolipoyl)lysine <=> CoA + Enzyme N6-(S-propyldihydrolipoyl)lysine (R10998, EC 2.3.1.168). Catalysed by 2-oxoisovalerate dehydrogenase E2 component (dihydrolipoyl transacylase): 107588055, dbt, 107593857.
2,5-Dichloro-4-oxohex-2-enedioate <=> 2,5-Dichloro-carboxymethylenebut-2-en-4-olide. 2,5-Dichloro-carboxymethylenebut-2-en-4-olide + H2O <=> 2,5-Dichloro-4-oxohex-2-enedioate (R06835, EC 3.1.1.45). Catalysed by carboxymethylenebutenolidase: cmbl (107595117).
L-Glutamate <=> L-Glutamine. L-Glutamine + H2O <=> L-Glutamate + Ammonia (R00256, EC 3.5.1.2, 6.3.5.5). Catalysed by glutaminase: gls2a (107549149), 107565021, 107578069, 107585893, 107586966, 107586995, glsl (107590825), 107600978, 107602138; carbamoyl-phosphate synthase / aspartate carbamoyltransferase / dihydroorotase: cad.
2-Oxoglutaramate <=> 2-Oxoglutarate. 2-Oxoglutaramate + H2O <=> 2-Oxoglutarate + Ammonia (R00269, EC 3.5.1.3). Catalysed by omega-amidase: nit2 (107582734), 107585165.
L-Glutamate <=> (S)-1-Pyrroline-5-carboxylate. (S)-1-Pyrroline-5-carboxylate + NAD+ + 2 H2O <=> L-Glutamate + NADH + H+ (R00707, EC 1.2.1.88). Catalysed by 1-pyrroline-5-carboxylate dehydrogenase: aldh4a1, 107592855.
2-Oxoglutarate <=> L-Glutamate. L-Glutamate + NAD+ + H2O <=> 2-Oxoglutarate + Ammonia + NADH + H+ (R00243, EC 1.4.1.3). Catalysed by glutamate dehydrogenase (NAD(P)+): 107550058, 107563055, 107582816, 107601820.
Glycine + 2-Oxoglutarate <=> Glyoxylate + L-Glutamate. Glycine + H2O + Oxygen <=> Glyoxylate + Ammonia + Hydrogen peroxide (R00366, EC 1.4.3.3). Catalysed by D-amino-acid oxidase: 107597279, 107597330.
Glyoxylate <=> Glycolate. Glycolate + NADP+ <=> Glyoxylate + NADPH + H+ (R00465, EC 1.1.1.79). Catalysed by glyoxylate/hydroxypyruvate reductase: 107550900, grhpr, 107591546, 107601456.
Glyoxylate <=> (4R)-4-Hydroxy-2-oxoglutarate. (4R)-4-Hydroxy-2-oxoglutarate <=> Pyruvate + Glyoxylate (R00471, EC 4.1.3.16). Catalysed by 4-hydroxy-2-oxoglutarate aldolase: 107551368, hoga1 (107588470).
(4R)-4-Hydroxy-2-oxoglutarate <=> L-erythro-4-Hydroxyglutamate. L-erythro-4-Hydroxyglutamate + 2-Oxoglutarate <=> (4R)-4-Hydroxy-2-oxoglutarate + L-Glutamate (R05052, EC 2.6.1.1). Catalysed by aspartate aminotransferase, cytoplasmic: got1l1, 107586067, 107601049; aspartate aminotransferase, mitochondrial: 107557508, 107583854, 107596461, got2a.
L-erythro-4-Hydroxyglutamate <=> L-1-Pyrroline-3-hydroxy-5-carboxylate. L-1-Pyrroline-3-hydroxy-5-carboxylate + NAD+ + 2 H2O <=> L-erythro-4-Hydroxyglutamate + NADH + H+ (R04444, EC 1.2.1.88). Catalysed by 1-pyrroline-5-carboxylate dehydrogenase: aldh4a1, 107592855.
L-erythro-4-Hydroxyglutamate <=> L-1-Pyrroline-3-hydroxy-5-carboxylate. L-1-Pyrroline-3-hydroxy-5-carboxylate + NADP+ + 2 H2O <=> L-erythro-4-Hydroxyglutamate + NADPH + H+ (R04445, EC 1.2.1.88). Catalysed by 1-pyrroline-5-carboxylate dehydrogenase: aldh4a1, 107592855.
L-erythro-4-Hydroxyglutamate <=> L-4-Hydroxyglutamate semialdehyde. L-erythro-4-Hydroxyglutamate + NADH + H+ <=> L-4-Hydroxyglutamate semialdehyde + NAD+ + H2O (R05051, EC 1.2.1.88). Catalysed by 1-pyrroline-5-carboxylate dehydrogenase: aldh4a1, 107592855.
L-Serine + Glyoxylate <=> Glycine + Hydroxypyruvate. L-Serine + Pyruvate <=> Hydroxypyruvate + L-Alanine (R00585, EC 2.6.1.51). Catalysed by alanine-glyoxylate transaminase / serine-glyoxylate transaminase / serine-pyruvate transaminase: 107552266, 107585700, 107589852.
Pyridoxine <=> Pyridoxine phosphate. ATP + Pyridoxine <=> ADP + Pyridoxine phosphate (R01909, EC 2.7.1.35). Catalysed by pyridoxine kinase: pdxk (107560980), 107603004.
Pyridoxine <=> Pyridoxine phosphate. Pyridoxine + Orthophosphate <=> Pyridoxine phosphate + H2O (R01911, EC 3.1.3.74). Catalysed by pyridoxal phosphatase: pdxp (107549004); pyridoxal phosphate phosphatase PHOSPHO2: phospho2 (107582364).
Hydroxypyruvate <=> 2-Hydroxy-3-oxopropanoate (R01394, EC 5.3.1.22). Catalysed by hydroxypyruvate isomerase: hyi (107582346).
Glycine <=> L-2-Amino-3-oxobutanoic acid. Acetyl-CoA + Glycine <=> CoA + L-2-Amino-3-oxobutanoic acid (R00371, EC 2.3.1.29). Catalysed by glycine C-acetyltransferase: 107563366, gcat (107577441).
Glycine <=> L-Threonine. L-Threonine <=> Glycine + Acetaldehyde (R00751, EC 4.1.2.48). Catalysed by threonine aldolase: 107581676.
L-Threonine <=> L-2-Amino-3-oxobutanoic acid. L-Threonine + NAD+ <=> L-2-Amino-3-oxobutanoic acid + NADH + H+ (R01465, EC 1.1.1.103). Catalysed by threonine 3-dehydrogenase: 107552035, 107561940, 107582959, 107583601, 107589050, 107594144.
L-Aspartate <=> N-Acetyl-L-aspartate. Acetyl-CoA + L-Aspartate <=> CoA + N-Acetyl-L-aspartate (R00487, EC 2.3.1.17). Catalysed by aspartate N-acetyltransferase: 107562319, 107588165.
L-Aspartate <=> N-Acetyl-L-aspartate. N-Acetyl-L-aspartate + H2O <=> Acetate + L-Aspartate (R00488, EC 3.5.1.15). Catalysed by aspartoacylase: 107587675, aspa (107595485).
D-Aspartate <=> Oxaloacetate. D-Aspartate + H2O + Oxygen <=> Oxaloacetate + Ammonia + Hydrogen peroxide (R00359, EC 1.4.3.1). Catalysed by D-aspartate oxidase: ddo (107552078).
Acetate <=> Acetyl-CoA. Acetyl-CoA + H2O <=> CoA + Acetate (R00227, EC 3.1.2.1). Catalysed by acetyl-CoA hydrolase: 107588978.
Acetate <=> Acetyl adenylate. ATP + Acetate <=> Diphosphate + Acetyl adenylate (R00316, EC 6.2.1.1). Catalysed by acetyl-CoA synthetase: 107551550, 107559859, acss2l, 107582826, 107590870, 107596269.
